One subsystem of EMBL GEMs Prevotella buccalis ATCC 35310, a genome-scale metabolic model of Prevotella buccalis ATCC 35310: 65 reactions and 3 genes.
The model file names no subsystems; reactions are grouped by the subsystem or pathway that their identifiers have in BiGG, VMH, KEGG or MetaCyc, so a group may be only a fragment of its pathway.

- 2',3'-Cyclic AMP [extracellular space] <=> 2',3'-Cyclic AMP [periplasm]. 23cAMP transport via diffusion (extracellular to periplasm), no gene assigned.
- 2',3'-Cyclic CMP [extracellular space] <=> 2',3'-Cyclic CMP [periplasm]. 23cCMP transport via diffusion (extracellular to periplasm), no gene assigned.
- 2',3'-Cyclic GMP [extracellular space] <=> 2',3'-Cyclic GMP [periplasm]. 23cGMP transport via diffusion (extracellular to periplasm), no gene assigned.
- 2',3'-Cyclic UMP [extracellular space] <=> 2',3'-Cyclic UMP [periplasm]. 23cUMP transport via diffusion (extracellular to periplasm), no gene assigned.
- L-alanine-D-glutamate-meso-2,6-diaminoheptanedioate [extracellular space] <=> L-alanine-D-glutamate-meso-2,6-diaminoheptanedioate [periplasm]. LalaDgluMdap (tripeptide) transport via diffusion (extracellular to periplasm), no gene assigned.
- Acetate [extracellular space] <=> Acetate [periplasm]. Acetate transport via diffusion (extracellular to periplasm), encoded by WP_040562512.1.
- Adenine [extracellular space] <=> Adenine [periplasm]. Adenine transport via diffusion (extracellular to periplasm), no gene assigned.
- D-Alanyl-D-alanine [extracellular space] <=> D-Alanyl-D-alanine [periplasm]. D-alanyl-D-alanine (DalaDala) transport via diffusion (extracellular to periplasm), no gene assigned.
- N-Acetyl-D-glucosamine(anhydrous)N-Acetylmuramic acid [extracellular space] <=> N-Acetyl-D-glucosamine(anhydrous)N-Acetylmuramic acid [periplasm]. GlcNAc-anhMurNAc transport via diffusion (extracellular to periplasm), no gene assigned.
- Butyrate (n-C4:0) [extracellular space] <=> Butyrate (n-C4:0) [periplasm]. Butyrate transport via diffusion (extracellular to periplasm), encoded by WP_040562512.1.
- Calcium [extracellular space] <=> Calcium [periplasm]. Calcium (Ca+2) transport via diffusion (extracellular to periplasm) (EC 3.6.3.8), encoded by WP_040562512.1.
- Cadmium [extracellular space] <=> Cadmium [periplasm]. Cadmium (Cd+2) transport via diffusion (extracellular to periplasm), encoded by WP_040562512.1.
- Choline [extracellular space] <=> Choline [periplasm]. Choline transport via diffusion (extracellular to periplasm), no gene assigned.
- Chloride [extracellular space] <=> Chloride [periplasm]. Chloride (Cl-1) transport via diffusion (extracellular to periplasm), encoded by WP_040562512.1.
- CO2 [extracellular space] <=> CO2 [periplasm]. CO2 transport via diffusion (extracellular to periplasm), encoded by WP_040562512.1.
- Co2+ [extracellular space] <=> Co2+ [periplasm]. Cobalt (Co+2) transport via diffusion (extracellular to periplasm), encoded by WP_040562512.1.
- Cu2+ [extracellular space] <=> Cu2+ [periplasm]. Copper (Cu+2) transport via diffusion (extracellular to periplasm), encoded by WP_040562512.1.
- L-Cysteine [extracellular space] <=> L-Cysteine [periplasm]. L-cysteine transport via diffusion (extracellular to periplasm), no gene assigned.
- Decanoate (n-C10:0) [extracellular space] <=> Decanoate (n-C10:0) [periplasm]. Decanoate transport via diffusion (extracellular to periplasm), no gene assigned.
- Deoxyguanosine [extracellular space] <=> Deoxyguanosine [periplasm]. Deoxyguanosine transport via diffusion (extracellular to periplasm), no gene assigned.
- Deoxyinosine [extracellular space] <=> Deoxyinosine [periplasm]. Deoxyinosine transport via diffusion (extracellular to periplasm), no gene assigned.
- Ethanol [extracellular space] <=> Ethanol [periplasm]. Ethanol transport via diffusion (extracellular to periplasm), encoded by WP_040562512.1.
- Fe2+ [extracellular space] <=> Fe2+ [periplasm]. Iron (II) transport via diffusion (extracellular to periplasm), encoded by WP_040562512.1.
- Fe3+ [extracellular space] <=> Fe3+ [periplasm]. Iron (III) transport via diffusion (extracellular to periplasm), encoded by WP_040562512.1.
- Formate [extracellular space] <=> Formate [periplasm]. Formate transport via diffusion (extracellular to periplasm), encoded by WP_040562512.1.
- L-Fucose [extracellular space] <=> L-Fucose [periplasm]. L-fucose transport via diffusion (extracellular to periplasm), no gene assigned.
- Sn-Glycero-3-phosphoethanolamine [extracellular space] <=> Sn-Glycero-3-phosphoethanolamine [periplasm]. Glycero-3-phosphoethanolamine transport via diffusion (extracellular to periplasm), no gene assigned.
- D-Galactose [extracellular space] <=> D-Galactose [periplasm]. D-galactose transport via diffusion (extracellular to periplasm), no gene assigned.
- D-Galacturonate [extracellular space] <=> D-Galacturonate [periplasm]. D-galacturonate transport via diffusion (extracellular to periplasm), encoded by WP_040562512.1.
- D-Glucose [extracellular space] <=> D-Glucose [periplasm]. Glucose transport via diffusion (extracellular to periplasm), no gene assigned.
- D-Glucuronate [extracellular space] <=> D-Glucuronate [periplasm]. D-glucuronat transport via diffusion (extracellular to periplasm), encoded by WP_040562512.1.
- L-Glutamine [extracellular space] <=> L-Glutamine [periplasm]. L-glutamine transport via diffusion (extracellular to periplasm), no gene assigned.
- L-Glutamate [extracellular space] <=> L-Glutamate [periplasm]. L-glutamate transport via diffusion (extracellular to periplasm), no gene assigned.
- Glycerol [extracellular space] <=> Glycerol [periplasm]. Glycerol transport via diffusion (extracellular to periplasm), encoded by WP_040562512.1.
- H2O [extracellular space] <=> H2O [periplasm]. H2O transport via diffusion (extracellular to periplasm), encoded by WP_004350926.1 or WP_040562512.1 (can also be spontaneous).
- H2 [extracellular space] <=> H2 [periplasm]. Hydrogen transport via diffusion (extracellular to periplasm), encoded by WP_040562512.1.
- H+ [extracellular space] <=> H+ [periplasm]. Proton transport via diffusion (extracellular to periplasm), encoded by WP_040562512.1.
- Hexanoate (n-C6:0) [extracellular space] <=> Hexanoate (n-C6:0) [periplasm]. Hexanoate transport via diffusion (extracellular to periplasm), no gene assigned.
- Hypoxanthine [extracellular space] <=> Hypoxanthine [periplasm]. Hypoxanthine transport via diffusion (extracellular to periplasm), encoded by WP_040562512.1.
- L-Isoleucine [extracellular space] <=> L-Isoleucine [periplasm]. L-isoleucine transport via diffusion (extracellular to periplasm), encoded by WP_040562512.1.
- Potassium [extracellular space] <=> Potassium [periplasm]. Potassium transport via diffusion (extracellular to periplasm), encoded by WP_040562512.1.
- L-alanine-L-glutamate [extracellular space] <=> L-alanine-L-glutamate [periplasm]. L-alanyl-L-glutamate transport via diffusion (extracellular to periplasm), no gene assigned.
- L-Leucine [extracellular space] <=> L-Leucine [periplasm]. L-leucine transport via diffusion (extracellular to periplasm), encoded by WP_040562512.1.
- Methanol [extracellular space] <=> Methanol [periplasm]. Methanol transport via diffusion (extracellular to periplasm), encoded by WP_040562512.1.
- Magnesium [extracellular space] <=> Magnesium [periplasm]. Magnesium (Mg+2) transport via diffusion (extracellular to periplasm), encoded by WP_040562512.1.
- Mn2+ [extracellular space] <=> Mn2+ [periplasm]. Manganese (Mn+2) transport via diffusion (extracellular to periplasm), encoded by WP_040562512.1.
- Sodium [extracellular space] <=> Sodium [periplasm]. Sodium transport via diffusion (extracellular to periplasm), encoded by WP_040562512.1.
- Ammonium [extracellular space] <=> Ammonium [periplasm]. Ammonia transport via diffusion (extracellular to periplasm), encoded by WP_040562512.1 (can also be spontaneous).
- Nickel [extracellular space] <=> Nickel [periplasm]. Nickel transport via diffusion (extracellular to periplasm), encoded by WP_040562512.1.
- Nitrite [extracellular space] <=> Nitrite [periplasm]. Nitrite transport via diffusion (extracellular to periplasm), encoded by WP_040562512.1.
- Nitrate [extracellular space] <=> Nitrate [periplasm]. Nitrate transport via diffusion (extracellular to periplasm), encoded by WP_040562512.1.
- Octanoate (n-C8:0) [extracellular space] <=> Octanoate (n-C8:0) [periplasm]. Octanoate transport via diffusion (extracellular to periplasm), no gene assigned.
- Phosphate [extracellular space] <=> Phosphate [periplasm]. Phosphate transport via diffusion (extracellular to periplasm), encoded by WP_040562512.1.
- Propionate (n-C3:0) [extracellular space] <=> Propionate (n-C3:0) [periplasm]. Propionate transport via diffusion, encoded by WP_040562512.1.
- L-Prolinylglycine [extracellular space] <=> L-Prolinylglycine [periplasm]. L-Prolinylglycine transport via diffusion (extracellular to periplasm), no gene assigned.
- Pyruvate [extracellular space] <=> Pyruvate [periplasm]. Pyruvate transport via diffusion (extracellular to periplasm), encoded by WP_040562512.1.
- Sulfate [extracellular space] <=> Sulfate [periplasm]. Sulfate transport via diffusion (extracellular to periplasm), encoded by WP_040562512.1.
- Succinate [extracellular space] <=> Succinate [periplasm]. Succinate transport via diffusion (extracellular to periplasm), no gene assigned.
- D-tartrate [extracellular space] <=> D-tartrate [periplasm]. D-tartrate transport via diffusion (extracellular to periplasm), no gene assigned.
- Urea [extracellular space] <=> Urea [periplasm]. Urea transport via diffusion (extracellular to periplasm), encoded by WP_004350521.1.
- L-Valine [extracellular space] <=> L-Valine [periplasm]. L-valine transport via diffusion (extracellular to periplasm), encoded by WP_040562512.1.
- Xanthine [extracellular space] <=> Xanthine [periplasm]. Xanthine transport via diffusion (extracellular to periplasm), no gene assigned.
- D-Xylose [extracellular space] <=> D-Xylose [periplasm]. D-xylose transport via diffusion (extracellular to periplasm), no gene assigned.
- L-Xylulose [extracellular space] <=> L-Xylulose [periplasm]. L-xylulose transport via diffusion (extracellular to periplasm), no gene assigned.
- Zinc [extracellular space] <=> Zinc [periplasm]. Zinc (Zn+2) transport via diffusion (extracellular to periplasm), encoded by WP_040562512.1.

Subsystem: Transport, Outer Membrane Porin